One subsystem of Model Exported from COBRA Toolbox (emilpaulitz/PCM), a genome-scale metabolic model of an organism or community that the file does not name: 48 reactions and 16 genes.

1. ATP:L-aspartate 4-phosphotransferase, EC 2.7.2.4
   Adenosine 5-triphosphate + Aspartate + 69.1767 prot_G00034 -> Adenosine 5-diphosphate + Aspartyl-4-phosphate  (chloroplast)
   Genes: ATIshikawa_1G38020

2. L-Aspartate-4-semialdehyde:NADP+ oxidoreductase (phosphorylating) (reversible), EC 1.2.1.11
   Nicotinamide adenine dinucleotide phosphate - reduced + H+, proton + Aspartyl-4-phosphate + 0.44695 prot_standard -> Nicotinamide adenine dinucleotide phosphate + Orthophosphate + Aspartate 4-semialdehyde  (chloroplast)

3. L-Homoserine:NAD+ oxidoreductase (reversible), EC 1.1.1.3
   Nicotinamide adenine dinucleotide - reduced + H+, proton + Aspartate 4-semialdehyde + 0.155842 prot_G00034 -> Homoserine + Nicotinamide adenine dinucleotide  (chloroplast)
   Genes: ATIshikawa_1G38020

4. H-Ser kinase, EC 2.7.1.39
   Adenosine 5-triphosphate + Homoserine + 0.216762 prot_G00530 -> Adenosine 5-diphosphate + H+, proton + O-Phosphohomoserine  (chloroplast)
   Genes: ATIshikawa_2G17550

5. L-Cysteine:2-oxoglutarate aminotransferase, EC 2.6.1.1
   alpha-Ketoglutarate, 2-Oxoglutarate + H+, proton + Cysteine + 0.0205236 prot_G00450 -> Glutamate + Mercaptopyruvate  (chloroplast)
   Genes: ATIshikawa_2G22170

6. L-Cysteine:2-oxoglutarate aminotransferase (reversible), EC 2.6.1.1
   Glutamate + Mercaptopyruvate + 0.0205236 prot_G00450 -> alpha-Ketoglutarate, 2-Oxoglutarate + H+, proton + Cysteine  (chloroplast)
   Genes: ATIshikawa_2G22170

7. L-Cysteine:2-oxoglutarate aminotransferase, EC 2.6.1.1
   alpha-Ketoglutarate, 2-Oxoglutarate + H+, proton + Cysteine + 0.0206122 prot_G00972 -> Glutamate + Mercaptopyruvate  (chloroplast)
   Genes: ATIshikawa_4G39510

8. L-Cysteine:2-oxoglutarate aminotransferase (reversible), EC 2.6.1.1
   Glutamate + Mercaptopyruvate + 0.0206122 prot_G00972 -> alpha-Ketoglutarate, 2-Oxoglutarate + H+, proton + Cysteine  (chloroplast)
   Genes: ATIshikawa_4G39510

9. 3-Phosphoserine:2-oxoglutarate aminotransferase, EC 2.6.1.52
   alpha-Ketoglutarate, 2-Oxoglutarate + O-Phosphoserine + 0.748527 prot_G00541 -> Glutamate + 3-Phosphohydroxypyruvate  (chloroplast)
   Genes: ATIshikawa_2G17880

10. 3-Phosphoserine:2-oxoglutarate aminotransferase (reversible), EC 2.6.1.52
   Glutamate + 3-Phosphohydroxypyruvate + 0.748527 prot_G00541 -> alpha-Ketoglutarate, 2-Oxoglutarate + O-Phosphoserine  (chloroplast)
   Genes: ATIshikawa_2G17880

11. 3-Phosphoserine:2-oxoglutarate aminotransferase, EC 2.6.1.52
   alpha-Ketoglutarate, 2-Oxoglutarate + O-Phosphoserine + 0.758124 prot_G00980 -> Glutamate + 3-Phosphohydroxypyruvate  (chloroplast)
   Genes: ATIshikawa_4G43150

12. 3-Phosphoserine:2-oxoglutarate aminotransferase (reversible), EC 2.6.1.52
   Glutamate + 3-Phosphohydroxypyruvate + 0.758124 prot_G00980 -> alpha-Ketoglutarate, 2-Oxoglutarate + O-Phosphoserine  (chloroplast)
   Genes: ATIshikawa_4G43150

13. O-phospho-L-serine:hydrogen-sulfide 2-amino-2-carboxyethyltransferase, EC 2.5.1.47
   H+, proton + O-Phosphoserine + Hydrosulfide + 0.0581953 prot_G00514 -> Orthophosphate + Cysteine  (chloroplast)
   Genes: ATIshikawa_2G42930

14. CTH synthase, EC 2.5.1.48
   Cysteine + O-Phosphohomoserine + 0.114272 prot_G00911 -> Orthophosphate + Cystathionine  (chloroplast)
   Genes: ATIshikawa_3G10130

15. L-serine hydro-lyase (adding homocysteine; L-cystathionine-forming) (reversible), EC 4.2.1.22
   H2O, water + Cystathionine + 0.44695 prot_standard -> Homocysteine + Serine  (chloroplast)
   Note: Evidence and GPR from Uniprot or BRENDA

16. L-serine hydro-lyase (adding homocysteine; L-cystathionine-forming), EC 4.2.1.22
   Homocysteine + Serine + 0.44695 prot_standard -> H2O, water + Cystathionine  (chloroplast)
   Note: Evidence and GPR from Uniprot or BRENDA

17. ATP:L-methionine S-adenosyltransferase, EC 2.5.1.6
   H2O, water + Adenosine 5-triphosphate + L-Methionine + 0.44695 prot_standard -> Orthophosphate + Diphosphate, Pyrophosphate + S-Adenosylmethionine  (chloroplast)
   Note: Evidence and GPR from Uniprot or BRENDA

18. S-adenosyl-L-homocysteine hydrolase, EC 3.13.2.1
   H2O, water + Adenosylhomocysteine + 0.44695 prot_standard -> Adenosine + Homocysteine  (chloroplast)
   Note: Evidence and GPR from Uniprot or BRENDA

19. 5-Methyltetrahydropteroyltri-L-glutamate:L-homocysteine S-methyltransferase, EC 2.1.1.14
   5-Methyltetrahydropteroyltri-L-glutamate + Homocysteine + 35.1565 prot_G01410 -> L-Methionine + Tetrahydropteroyltri-L-glutamate  (chloroplast)
   Genes: ATIshikawa_5G28410

20. O-succinyl-L-homoserine succinate-lyase (deaminating; 2-oxobutanoate-forming), EC 2.5.1.48
   H2O, water + O-Succinyl-L-homoserine + 0.44695 prot_standard -> Succinate + 2-Oxobutanoate + Ammonia  (chloroplast)
   Note: Imported from aragem model, gpr from Uniprot

21. O-succinyl-L-homoserine succinate-lyase (adding cysteine) (reversible), EC 2.5.1.48
   Succinate + Cystathionine + 0.44695 prot_standard -> Cysteine + O-Succinyl-L-homoserine  (chloroplast)
   Note: Imported from aragem model, gpr from Uniprot

22. cysteine racemase, EC 5.1.1.10
   Cysteine + 0.44695 prot_standard -> D-Cysteine  (chloroplast)
   Note: Evidence and GPR from Uniprot or BRENDA

23. D-cysteine sulfide-lyase (deaminating; pyruvate-forming), EC 4.4.1.15
   H2O, water + D-Cysteine + 0.44695 prot_standard -> Pyruvate + H+, proton + Hydrosulfide + Ammonia  (chloroplast)
   Note: Imported from aragem model, gpr from Uniprot

24. O4-succinyl-L-homoserine:hydrogen sulfide S-(3-amino-3-carboxypropyl)transferase;, EC 2.5.1.48
   H+, proton + O-Succinyl-L-homoserine + Hydrosulfide + 0.44695 prot_standard -> Succinate + Homocysteine  (chloroplast)
   Note: Imported from aragem model, gpr from Uniprot

25. 3-Phospho-D-glycerate:NAD+ 2-oxidoreductase (reversible), EC 1.1.1.95
   Nicotinamide adenine dinucleotide - reduced + H+, proton + 3-Phosphohydroxypyruvate + 0.00623437 prot_G00015 -> 3-Phosphoglycerate + Nicotinamide adenine dinucleotide  (chloroplast)
   Genes: ATIshikawa_1G26550

26. 3-Phospho-D-glycerate:NAD+ 2-oxidoreductase, EC 1.1.1.95
   3-Phosphoglycerate + Nicotinamide adenine dinucleotide + 0.104089 prot_G00015 -> Nicotinamide adenine dinucleotide - reduced + H+, proton + 3-Phosphohydroxypyruvate  (chloroplast)
   Genes: ATIshikawa_1G26550

27. 3-Phospho-D-glycerate:NAD+ 2-oxidoreductase (reversible), EC 1.1.1.95
   Nicotinamide adenine dinucleotide - reduced + H+, proton + 3-Phosphohydroxypyruvate + 0.00581177 prot_G00841 -> 3-Phosphoglycerate + Nicotinamide adenine dinucleotide  (chloroplast)
   Genes: ATIshikawa_3G28670

28. 3-Phospho-D-glycerate:NAD+ 2-oxidoreductase, EC 1.1.1.95
   3-Phosphoglycerate + Nicotinamide adenine dinucleotide + 0.0970338 prot_G00841 -> Nicotinamide adenine dinucleotide - reduced + H+, proton + 3-Phosphohydroxypyruvate  (chloroplast)
   Genes: ATIshikawa_3G28670

29. 3-Phospho-D-glycerate:NAD+ 2-oxidoreductase (reversible), EC 1.1.1.95
   Nicotinamide adenine dinucleotide - reduced + H+, proton + 3-Phosphohydroxypyruvate + 0.00591697 prot_G00995 -> 3-Phosphoglycerate + Nicotinamide adenine dinucleotide  (chloroplast)
   Genes: ATIshikawa_4G41740

30. 3-Phospho-D-glycerate:NAD+ 2-oxidoreductase, EC 1.1.1.95
   3-Phosphoglycerate + Nicotinamide adenine dinucleotide + 0.0987901 prot_G00995 -> Nicotinamide adenine dinucleotide - reduced + H+, proton + 3-Phosphohydroxypyruvate  (chloroplast)
   Genes: ATIshikawa_4G41740

31. L-Homoserine:NAD+ oxidoreductase (reversible), EC 1.1.1.3
   Nicotinamide adenine dinucleotide - reduced + H+, proton + Aspartate 4-semialdehyde + 0.157261 prot_G00936 -> Homoserine + Nicotinamide adenine dinucleotide  (chloroplast)
   Genes: ATIshikawa_4G27230

32. L-Homoserine:NAD+ oxidoreductase, EC 1.1.1.3
   Homoserine + Nicotinamide adenine dinucleotide + 0.155842 prot_G00034 -> Nicotinamide adenine dinucleotide - reduced + H+, proton + Aspartate 4-semialdehyde  (chloroplast)
   Genes: ATIshikawa_1G38020

33. L-homoserine:NADP+ oxidoreductase (reversible), EC 1.1.1.3
   Nicotinamide adenine dinucleotide phosphate - reduced + H+, proton + Aspartate 4-semialdehyde + 0.155842 prot_G00034 -> Nicotinamide adenine dinucleotide phosphate + Homoserine  (chloroplast)
   Genes: ATIshikawa_1G38020

34. L-Homoserine:NAD+ oxidoreductase, EC 1.1.1.3
   Homoserine + Nicotinamide adenine dinucleotide + 0.157261 prot_G00936 -> Nicotinamide adenine dinucleotide - reduced + H+, proton + Aspartate 4-semialdehyde  (chloroplast)
   Genes: ATIshikawa_4G27230

35. L-homoserine:NADP+ oxidoreductase (reversible), EC 1.1.1.3
   Nicotinamide adenine dinucleotide phosphate - reduced + H+, proton + Aspartate 4-semialdehyde + 0.157261 prot_G00936 -> Nicotinamide adenine dinucleotide phosphate + Homoserine  (chloroplast)
   Genes: ATIshikawa_4G27230

36. L-homoserine:NADP+ oxidoreductase, EC 1.1.1.3
   Nicotinamide adenine dinucleotide phosphate + Homoserine + 0.155842 prot_G00034 -> Nicotinamide adenine dinucleotide phosphate - reduced + H+, proton + Aspartate 4-semialdehyde  (chloroplast)
   Genes: ATIshikawa_1G38020

37. succinyl-CoA:L-homoserine O-succinyltransferase, EC 2.3.1.46
   H+, proton + Succinyl-CoA + Homoserine + 0.44695 prot_standard -> O-Succinyl-L-homoserine + Coenzyme A  (chloroplast)

38. succinyl-CoA:L-homoserine O-succinyltransferase (reversible), EC 2.3.1.46
   O-Succinyl-L-homoserine + Coenzyme A + 0.44695 prot_standard -> H+, proton + Succinyl-CoA + Homoserine  (chloroplast)

39. L-homoserine:NADP+ oxidoreductase, EC 1.1.1.3
   Nicotinamide adenine dinucleotide phosphate + Homoserine + 0.157261 prot_G00936 -> Nicotinamide adenine dinucleotide phosphate - reduced + H+, proton + Aspartate 4-semialdehyde  (chloroplast)
   Genes: ATIshikawa_4G27230

40. L-Aspartate-4-semialdehyde:NADP+ oxidoreductase (phosphorylating), EC 1.2.1.11
   Nicotinamide adenine dinucleotide phosphate + Orthophosphate + Aspartate 4-semialdehyde + 0.44695 prot_standard -> Nicotinamide adenine dinucleotide phosphate - reduced + H+, proton + Aspartyl-4-phosphate  (chloroplast)

41. O-succinyl-L-homoserine succinate-lyase (adding cysteine), EC 2.5.1.48
   Cysteine + O-Succinyl-L-homoserine + 0.44695 prot_standard -> Succinate + Cystathionine  (chloroplast)
   Note: Imported from aragem model, gpr from Uniprot

42. O3-acetyl-L-serine:hydrogen-sulfide 2-amino-2-carboxyethyltransferase;, EC 2.5.1.47
   O-Acetyl-L-serine + Hydrosulfide + 0.0413889 prot_G00514 -> Acetate + Cysteine  (chloroplast)
   Genes: ATIshikawa_2G42930

43. L-serine hydro-lyase, EC 4.3.1.17
   Serine + 0.44695 prot_standard -> H2O, water + Dehydroalanine  (chloroplast)
   Note: Evidence and GPR from Uniprot or BRENDA

44. 3-mercaptopyruvate:sulfide sulfurtransferase, EC 2.8.1.2
   Thioredoxin + Mercaptopyruvate + 0.44695 prot_standard -> Pyruvate + 2 H+, proton + Thioredoxin disulfide + Hydrosulfide  (chloroplast)
   Note: Evidence and GPR from Uniprot or BRENDA

45. ATP:L-aspartate 4-phosphotransferase, EC 2.7.2.4
   Adenosine 5-triphosphate + Aspartate + 42.631 prot_G00641 -> Adenosine 5-diphosphate + Aspartyl-4-phosphate  (chloroplast)
   Genes: ATIshikawa_3G11090

46. ATP:L-aspartate 4-phosphotransferase, EC 2.7.2.4
   Adenosine 5-triphosphate + Aspartate + 69.8065 prot_G00936 -> Adenosine 5-diphosphate + Aspartyl-4-phosphate  (chloroplast)
   Genes: ATIshikawa_4G27230

47. ATP:L-aspartate 4-phosphotransferase, EC 2.7.2.4
   Adenosine 5-triphosphate + Aspartate + 43.3834 prot_G01502 -> Adenosine 5-diphosphate + Aspartyl-4-phosphate  (chloroplast)
   Genes: ATIshikawa_5G21040

48. O-acetyl-L-serine:thiosulfate 2-amino-2-carboxyethyltransferase, EC 2.5.1.144
   Thiosulfate + O-Acetyl-L-serine + 1.8657 prot_O22682 -> Acetate + H+, proton + S-Sulfo-L-cysteine  (chloroplast)
   Genes: At3g03630
   Note: Imported from aragem model, gpr from Uniprot

Genes: ATIshikawa_3G10130, ATIshikawa_2G17550, ATIshikawa_1G38020, ATIshikawa_3G11090, ATIshikawa_4G27230, ATIshikawa_5G21040, ATIshikawa_2G22170, ATIshikawa_4G39510, ATIshikawa_2G42930, ATIshikawa_1G26550, ATIshikawa_3G28670, ATIshikawa_4G41740, At3g03630, ATIshikawa_2G17880, ATIshikawa_4G43150, ATIshikawa_5G28410

Subsystem: Cysteine and methionine metabolism